A KEGG organism pathway
Organism: Lactococcus lactis subsp. cremoris UC509.9 (Prokaryotes > Bacteria > Bacilli > Lactococcus)
Genes are placed on KEGG's reference pathway by orthology. The organism may not use every step.

[Reaction sequence 1]
(1) Pyruvate + Thiamin diphosphate => 2-(alpha-Hydroxyethyl)thiamine diphosphate. Pyruvate + Thiamin diphosphate <=> 2-(alpha-Hydroxyethyl)thiamine diphosphate + CO2 (R00014, EC 1.2.4.1). Catalysed by pyruvate dehydrogenase E1 component subunit alpha: pdhA (uc509_0034); pyruvate dehydrogenase E1 component subunit beta: pdhB (uc509_0033).
(2) 2-(alpha-Hydroxyethyl)thiamine diphosphate + Enzyme N6-(lipoyl)lysine <=> [Dihydrolipoyllysine-residue acetyltransferase] S-acetyldihydrolipoyllysine + Thiamin diphosphate (R03270, EC 1.2.4.1). Catalysed by pyruvate dehydrogenase E1 component subunit alpha: pdhA; pyruvate dehydrogenase E1 component subunit beta: pdhB.
(3) [Dihydrolipoyllysine-residue acetyltransferase] S-acetyldihydrolipoyllysine <=> Acetyl-CoA + Enzyme N6-(dihydrolipoyl)lysine. Acetyl-CoA + Enzyme N6-(dihydrolipoyl)lysine <=> CoA + [Dihydrolipoyllysine-residue acetyltransferase] S-acetyldihydrolipoyllysine (R02569, EC 2.3.1.12). Catalysed by pyruvate dehydrogenase E2 component (dihydrolipoyllysine-residue acetyltransferase): pdhC (uc509_0032).
* Alternative to steps 1-3: Pyruvate => Acetyl-CoA. Pyruvate + CoA + NAD+ <=> Acetyl-CoA + CO2 + NADH + H+ (R00209, EC 1.2.1.104). Catalysed by pyruvate dehydrogenase E1 component subunit alpha: pdhA; pyruvate dehydrogenase E1 component subunit beta: pdhB; dihydrolipoyl dehydrogenase: pdhD (uc509_0031); pyruvate dehydrogenase E2 component (dihydrolipoyllysine-residue acetyltransferase): pdhC. Alternatively: 2 Reduced ferredoxin + Acetyl-CoA + CO2 + 2 H+ <=> 2 Oxidized ferredoxin + Pyruvate + CoA (R01196, EC 1.2.7.1). Catalysed by pyruvate-ferredoxin/flavodoxin oxidoreductase: nifJ (uc509_0455). Alternatively: Pyruvate + CoA + Oxidized flavodoxin <=> Acetyl-CoA + CO2 + Reduced flavodoxin (R10866, EC 1.2.8.1). Catalysed by pyruvate-ferredoxin/flavodoxin oxidoreductase: nifJ.
(4) Enzyme N6-(dihydrolipoyl)lysine <=> Enzyme N6-(lipoyl)lysine. Enzyme N6-(dihydrolipoyl)lysine + NAD+ <=> Enzyme N6-(lipoyl)lysine + NADH + H+ (R07618, EC 1.8.1.4). Catalysed by dihydrolipoyl dehydrogenase: pdhD.

[Reaction sequence 2]
(1) Acetyl-CoA <=> Acetyl phosphate. Acetyl-CoA + Orthophosphate <=> CoA + Acetyl phosphate (R00230, EC 2.3.1.8). Catalysed by phosphate acetyltransferase: eutD (uc509_1611).
(2) Acetyl phosphate <=> Acetate. ATP + Acetate <=> ADP + Acetyl phosphate (R00315, EC 2.7.2.1). Catalysed by acetate kinase: ackA2 (uc509_1981), ackA1 (uc509_1982).

[Further reactions]
* Phosphoenolpyruvate => Pyruvate. ATP + Pyruvate <=> ADP + Phosphoenolpyruvate (R00200, EC 2.7.1.40). Catalysed by pyruvate kinase: pyk (uc509_1347).
* Acetyl-CoA + Formate <=> Pyruvate. Acetyl-CoA + Formate <=> CoA + Pyruvate (R00212, EC 2.3.1.54). Catalysed by formate C-acetyltransferase: pfl (uc509_0658).
* Acetyl-CoA => Acetoacetyl-CoA. 2 Acetyl-CoA <=> CoA + Acetoacetyl-CoA (R00238, EC 2.3.1.9). Catalysed by acetyl-CoA C-acetyltransferase: thiL (uc509_1526).
* Pyruvate => Oxaloacetate. ATP + Pyruvate + HCO3- <=> ADP + Orthophosphate + Oxaloacetate (R00344, EC 6.4.1.1). Catalysed by pyruvate carboxylase: pycA (uc509_0663).
* Acetyl-CoA => Malonyl-CoA. ATP + Acetyl-CoA + HCO3- <=> ADP + Orthophosphate + Malonyl-CoA (R00742, EC 6.4.1.2). Catalysed by acetyl-CoA carboxylase, biotin carboxylase subunit: accC (uc509_0791); acetyl-CoA carboxylase carboxyl transferase subunit alpha: accA (uc509_0793); acetyl-CoA carboxylase carboxyl transferase subunit beta: accD (uc509_0792); acetyl-CoA carboxylase biotin carboxyl carrier protein: accB (uc509_0789).
* Acetyl-CoA => alpha-Isopropylmalate. alpha-Isopropylmalate + CoA <=> Acetyl-CoA + 3-Methyl-2-oxobutanoic acid + H2O (R01213, EC 2.3.3.13). Catalysed by 2-isopropylmalate synthase: uc509_1226.
* Pyruvate <=> (R)-Lactate. (R)-Lactate + Quinone <=> Pyruvate + Hydroquinone (R11591, EC 1.1.5.12). Catalysed by D-lactate dehydrogenase (quinone): uc509_p6018.
* (R)-Lactate <=> Pyruvate. (R)-Lactate + NAD+ <=> Pyruvate + NADH + H+ (R00704, EC 1.1.1.28). Catalysed by D-lactate dehydrogenase (quinone): uc509_p6018.
* Phosphoenolpyruvate => Pyruvate. Nucleoside triphosphate + Pyruvate <=> NDP + Phosphoenolpyruvate (R02320, EC 2.7.1.40). Catalysed by pyruvate kinase: pyk.
* (S)-Malate => (S)-Lactate. (S)-Malate <=> (S)-Lactate + CO2 (R11074, EC 4.1.1.101). Catalysed by malolactic enzyme: mleS (uc509_0940).
* (S)-Lactate <=> Pyruvate. (S)-Lactate + NAD+ <=> Pyruvate + NADH + H+ (R00703, EC 1.1.1.27). Catalysed by L-lactate dehydrogenase: ldhB (uc509_0395), uc509_0509, ldhB (uc509_1139), ldhB (uc509_1346).
* Acetaldehyde <=> Acetyl-CoA. Acetaldehyde + CoA + NAD+ <=> Acetyl-CoA + NADH + H+ (R00228, EC 1.2.1.10). Catalysed by acetaldehyde dehydrogenase / alcohol dehydrogenase: adhE (uc509_2132).
* Ethanol <=> Acetaldehyde. Ethanol + NAD+ <=> Acetaldehyde + NADH + H+ (R00754, EC 1.1.1.1). Catalysed by acetaldehyde dehydrogenase / alcohol dehydrogenase: adhE; alcohol dehydrogenase, propanol-preferring: uc509_1761.
* (R)-S-Lactoylglutathione => (R)-Lactate. (R)-S-Lactoylglutathione + H2O <=> Glutathione + (R)-Lactate (R01736, EC 3.1.2.6). Catalysed by hydroxyacylglutathione hydrolase: uc509_0541.
* Methylglyoxal <=> (S)-Lactaldehyde. (S)-Lactaldehyde + NADP+ <=> Methylglyoxal + NADPH + H+ (R02260, EC 1.1.1.283). Catalysed by methylglyoxal/glyoxal reductase: uc509_0350.
* (R)-S-Lactoylglutathione <=> Methylglyoxal. (R)-S-Lactoylglutathione <=> Glutathione + Methylglyoxal (R02530, EC 4.4.1.5). Catalysed by lactoylglutathione lyase: uc509_0165.

This pathway is Pyruvate metabolism - Lactococcus lactis subsp. cremoris UC509.9.
KEGG pathway lli00620
Class: Metabolism > Carbohydrate metabolism

[Modules complete in this genome]
* Phosphate acetyltransferase-acetate kinase pathway, acetyl-CoA => acetate (M00579)
* Pyruvate oxidation, pyruvate => acetyl-CoA (M00307)
